ABC transporters - Streptococcus suis P1/7 (serotype 2)
KEGG pathway ssi02010
Organism: Streptococcus suis P1/7 (serotype 2) (Prokaryotes > Bacteria > Bacilli > Streptococcus)
The steps and any description are KEGG's general ones. This genome's genes are matched to them by orthology.
Class: Environmental Information Processing > Membrane transport

The ATP-binding cassette (ABC) transporters form one of the largest known protein families, and are widespread in bacteria, archaea, and eukaryotes. They couple ATP hydrolysis to active transport of a wide variety of substrates such as ions, sugars, lipids, sterols, peptides, proteins, and drugs. The structure of a prokaryotic ABC transporter usually consists of three components; typically two integral membrane proteins each having six transmembrane segments, two peripheral proteins that bind and hydrolyze ATP, and a periplasmic (or lipoprotein) substrate-binding protein. Many of the genes for the three components form operons as in fact observed in many bacterial and archaeal genomes. On the other hand, in a typical eukaryotic ABC transporter, the membrane spanning protein and the ATP-binding protein are fused, forming a multi-domain protein with the membrane-spanning domain (MSD) and the nucleotide-binding domain (NBD).

[Interactions and regulation (reference wiring, genes placed by orthology)]
* Orthophosphate is linked to the complex of pstB1/pstB2 + SSU0951 [pstA] + pstC + pstS (relation type not given).
* L-Glutamine is linked to the complex of glnQ1 + SSU0883 [glnH] (relation type not given).
* Alkanesulfonate is linked to the complex of SSU0204 [ssuB] + SSU0203 [ssuC] + SSU0205 [ssuA] (relation type not given).
* L-Aspartate/L-Glutamate/L-Glutamine is linked to the complex of SSU1193 [peb1A] + SSU1194 [peb1B]/SSU1195 [peb1B] + glnQ4 (relation type not given).
* Spermidine/Putrescine is linked to the complex of potA + potB + potC + potD (relation type not given).
* L-Cystine is linked to the complex of glnQ5 + SSU1852 [tcyB]/SSU0285 [tcyB] + SSU1853 [tcyA]/SSU0284 [tcyA] (relation type not given).
* L-Arginine/L-Lysine/L-Histidine is linked to the complex of SSU0875 [artP]/SSU0876 [artP] + SSU0446 [artQ] + glnQ3 (relation type not given).
* Maltose/Maltodextrin is linked to msmK (relation type not given).
* Betaine/Choline/L-Proline is linked to the complex of SSU1414 [opuA] + SSU1413 [opuC] (relation type not given).
* Galactose oligosaccharide/Cyclomaltodextrin/Maltodextrin is linked to the complex of msmK + malD + malC + malX (relation type not given).
* L-Lysine is linked to the complex of glnQ2 + SSU1675 [lysX1] (relation type not given).
* L-Valine/L-Leucine/L-Isoleucine is linked to the complex of SSU1360 [livF] + SSU1361 [livG] + SSU1362 [livM] + SSU1363 [livH] + SSU1364 [livK] (relation type not given).
* Bacitracin is linked to the complex of SSU1407 [braD]/SSU0832 [braD] + SSU1406 [braE]/SSU0831 [braE] (relation type not given).
* Melibiose/Raffinose/Isomaltotriose is linked to the complex of msmK + msmG + msmF + msmE (relation type not given).
* Mannitol/D-Sorbitol is linked to msmK (relation type not given).
* D-Methionine is linked to the complex of SSU1575 [metN] + SSU1574 [metI] + SSU1577 [metQ] (relation type not given).
* Sucrose/Maltose/alpha,alpha-Trehalose is linked to msmK (relation type not given).
* Aldotetraouronic acid is linked to the complex of SSU1708 [lplC] + SSU1709 [lplB] + SSU1707 [lplA] (relation type not given).
* Cellobiose is linked to msmK (relation type not given).
* alpha-1,5-L-Arabinobiose/alpha-1,5-L-Arabinotriose/alpha-1,5-L-Arabinotetraose is linked to msmK (relation type not given).
* Chitobiose is linked to msmK (relation type not given).
* D-Glucose/D-Mannose is linked to msmK (relation type not given).
* Adenosine/Inosine/Uridine is linked to the complex of SSU0934 [bmpA] + SSU0930 [nupC] + SSU0932 [nupA] + SSU0931 [nupB] (relation type not given).
* Zinc cation is linked to the complex of SSU0113 [znuC] + SSU0114 [znuB] + adcA/lmb (relation type not given).
* Zinc cation/Manganese/Fe2+ is linked to the complex of SSU1867 [troB] + SSU1865 [troD] + SSU1866 [troC] + SSU1869 [troA] (relation type not given).
* Biotin is linked to SSU0462 [bioY] (relation type not given).
* Biotin is linked to the complex of SSU0367 [ecfT] group (SSU0367 [ecfT], SSU0691 [ecfT], SSU1951 [ecfT], SSU0266 [ecfT]) + SSU1953 [ecfA1]/SSU0692 [ecfA1] + SSU0462 [bioY] + SSU0693 [ecfA2]/SSU1952 [ecfA2] (relation type not given).

[Genes]
* SSU0205: extracellular solute binding protein [K15553]
* SSU0203: binding-protein-dependent transport system protein [K15554]
* SSU0204: ABC transporter ATP-binding protein [K15555; EC 7.6.2.14]
* potD (SSU0754): spermidine/putrescine extracellular binding protein [K11069]
* potC (SSU0753): spermidine/putrescine ABC transporter permease protein [K11070]
* potB (SSU0752): putative spermidine/putrescine ABC transporter permease protein [K11071]
* potA (SSU0751): putative spermidine/putrescine ABC transporter ATP-binding protein [K11072; EC 7.6.2.11]
* SSU1413: ABC-type glycine betaine transport system protein [K05845, K05846]
* SSU1414: ABC-type glycine betaine transport system ATP-binding protein [K05847; EC 7.6.2.9]
* msmK (SSU1701): multiple sugar-binding transport ATP-binding protein [K10112; EC 7.5.2.-]
* malX (SSU1915): putative maltose/maltodextrin-binding protein precursor [K15770]
* malC (SSU1916): putative maltose/maltodextrin ABC transport system permease protein [K15771]
* malD (SSU1917): putative maltose/maltodextrin ABC transport system permease protein [K15772]
* msmE (SSU1372): multiple sugar-binding protein precursor [K10117]
* msmF (SSU1371): multiple sugar-binding transport system permease protein [K10118]
* msmG (SSU1370): multiple sugar-binding transport system permease protein [K10119]
* SSU1707: extracellular solute-binding protein [K17318]
* SSU1709: binding-protein-dependent transport system membrane protein [K17319]
* SSU1708: binding-protein-dependent transport system membrane protein [K17320]
* SSU0934: putative lipoprotein [K07335]
* SSU0931: ABC transporter permease protein [K23535]
* SSU0930: ABC transporter permease protein [K23536]
* SSU0932: ABC transporter ATP-binding protein [K23537]
* pstS (SSU0953): putative phosphate ABC transporter, extracellular phosphate-binding lipoprotein [K02040]
* pstC (SSU0952): putative phosphate ABC transporter permease protein [K02037]
* SSU0951: putative phosphate ABC transporter permease protein [K02038]
* pstB1 (SSU0949): phosphate import ATP-binding protein 1 [K02036; EC 7.3.2.1]
* pstB2 (SSU0950): phosphate import ATP-binding protein 2 [K02036; EC 7.3.2.1]
* SSU0883: putative glutamine ABC transporter, glutamine-binding protein/permease protein [K10036, K10037]
* glnQ1 (SSU0884): putative glutamine ABC transporter, ATP-binding protein 1 [K10038; EC 7.4.2.1]
* SSU1193: putative glutamine-binding protein precursor [K10039]
* SSU1194: putative amino acid ABC transporter, permease protein [K10040]
* SSU1195: putative amino acid ABC transporter, permease protein [K10040]
* glnQ4 (SSU1192): putative glutamine transporter, ATP-binding protein 4 [K10041; EC 7.4.2.1]
* SSU1853: putative amino-acid ABC transporter extracellular-binding protein [K02424]
* SSU0284: extracellular solute-binding protein [K02424]
* SSU1852: putative amino-acid ABC transporter permease protein [K10009]
* SSU0285: transport system membrane protein [K10009]
* glnQ5 (SSU1851): putative glutamine transporter, ATP-binding protein 5 [K10010; EC 7.4.2.1]
* SSU0875: putative extracellular amino acid-binding protein [K23059]
* SSU0876: putative extracellular amino acid-binding protein [K23059]
* SSU0446: putative amino acid ABC transporter permease protein [K17077]
* glnQ3 (SSU0447): putative glutamine transporter, ATP-binding protein 3 [K23060; EC 7.4.2.1]
* SSU1675: glutamine ABC transporter, glutamine-binding protein/permease protein [K17073, K17074]
* glnQ2 (SSU1676): putative glutamine ABC transporter, ATP-binding protein 2 [K17076]
* SSU1364: branched-chain amino acid ABC transporter, amino acid-binding protein [K01999]
* SSU1363: branched-chain amino acid transport system permease protein [K01997]
* SSU1362: branched-chain amino acid transport system permease protein [K01998]
* SSU1361: branched-chain amino acid transport ATP-binding protein [K01995]
* SSU1360: branched-chain amino acid transport ATP-binding protein [K01996]
* SSU1577: putative lipoprotein [K02073]
* SSU1574: putative D-methionine transport system permease protein [K02072]
* SSU1575: putative D-methionine transport ATP-binding protein [K02071]
* adcA (SSU0115): zinc-binding protein AdcA precursor [K09815]
* lmb (SSU0308): laminin binding protein [K09815]
* SSU0114: ABC transporter permease protein [K09816]
* SSU0113: ABC transporter ATP-binding protein [K09817; EC 7.2.2.20]
* SSU1869: extracellular metal cation-binding protein [K11707]
* SSU1866: metal cation ABC transporter membrane protein [K11708]
* SSU1865: metal cation ABC transporter membrane protein [K11709]
* SSU1867: metal cation ABC transporter ATP-binding protein [K11710; EC 7.2.2.5]
* SSU0462: BioY family protein [K03523]
* SSU0367: putative transport protein [K16785]
* SSU0691: cobalt transport family protein [K16785]
* SSU1951: putative cobalt transport protein [K16785]
* SSU0266: putative transporter protein [K16785]
* SSU1953: ABC transporter ATP-binding protein [K16786; EC 7.-.-.-]
* SSU0692: ABC transporter ATP-binding protein [K16786; EC 7.-.-.-]
* SSU0693: ABC transporter ATP-binding protein [K16787; EC 7.-.-.-]
* SSU1952: ABC transporter ATP-binding protein [K16787; EC 7.-.-.-]
* SSU0834: putative lantibiotic immunity protein [K20460]
* SSU0833: putative lantibiotic immunity protein [K20461]
* SSU0835: putative lantibiotic transport ATP-binding protein [K20459]
* SSU1406: ABC transporter, permease protein [K19084]
* SSU0831: putative transporter permease protein [K19084]
* SSU1407: ABC transporter, ATP-binding protein [K19083]
* SSU0832: ABC transporter ATP-binding protein [K19083]
* ftsX (SSU1238): putative cell division protein [K09811]
* ftsE (SSU1239): putative cell division ATP-binding protein [K09812]
* SSU0274: ABC transporter, ATP-binding/permease protein [K18889]
* SSU0273: ABC transporter, ATP-binding/permease protein [K18890]
* SSU0044: ABC transporter ATP-binding membrane protein [K18104; EC 7.6.2.2]
* SSU1825: ABC transporter ATP-binding membrane protein [K18891]
* SSU1824: ABC transporter ATP-binding membrane protein [K18892]
* SSU1234: ABC transporter ATP-binding membrane protein [K18216]
* SSU1233: ABC transporter ATP-binding membrane protein [K18217]
* SSU0744: ABC transporter, ATP-binding/permease protein [K18887]
* SSU0912: ABC transporter ATP-binding membrane protein [K18887]
* SSU0745: ABC transporter, ATP-binding/permease protein [K18888]
* SSU0911: ABC transporter ATP-binding membrane protein [K18888]
* SSU1187: ABC transporter ATP-biding protein [K18231]

[Compounds on the reference map, across all species]
Orthophosphate; L-Glutamate; D-Glucose; Heme; Manganese; Glycine; Zinc cation; L-Alanine; L-Lysine; L-Aspartate; Glutathione; Sulfate; L-Arginine; L-Glutamine; L-Serine; Copper; L-Ornithine; L-Phenylalanine; Urea; Nitrite; Sucrose; sn-Glycerol 3-phosphate; D-Fructose; Oligopeptide; Dipeptide; Choline; Glycerol; Biotin; D-Ribose; L-Leucine; Putrescine; L-Histidine; myo-Inositol; N-Acetyl-D-glucosamine; L-Proline; L-Amino acid; D-Mannose; Cobalt ion; D-Xylose; L-Valine; Cellobiose; L-Threonine; Maltose; Adenosine; Lactose; Nitrate; Taurine; Riboflavin; L-Arabinose; HCO3-; Nickel; Inosine; Uridine; Spermidine; Thiosulfate; Deoxyguanosine; D-Galacturonate; Lipopolysaccharide; Thiamine; Xylitol; Guanosine; Mannitol; L-Isoleucine; 5-Aminolevulinate; Pectate; Cytidine; Carnitine; L-Cystine; Raffinose; Erythritol; Deoxyuridine; Deoxyadenosine; Betaine; D-Sorbitol; D-Methionine; Phospholipid; Deoxycytidine; Choline sulfate; Cyclomaltodextrin; alpha,alpha-Trehalose; Orthophosphoric monoester; Hydroxyproline; Inositol 1-phosphate; 4-Trimethylammoniobutanoate; 4-Amino-5-hydroxymethyl-2-methylpyrimidine; Sodium cation; Cyanate; D-Allose; Phthalate; Xylobiose; Bacitracin; Chitobiose; Nopaline; D-Rhamnose; Xanthosine; Lipoprotein; Maltotriose; Maltodextrin; Oleandomycin; Isomaltotriose; Digalacturonate; 2-Aminoethylphosphonate; Galactose oligosaccharide; Methyl beta-D-galactoside; (E)-4-(Trimethylammonio)but-2-enoate; Octopine; Ciprofloxacin; Melibiose; Deoxyinosine; Vitamin B12; Fe(III)hydroxamate; Fe(III)dicitrate; Fe-enterobactin; Molybdate; Norfloxacin; Capsular polysaccharide; Lipo-oligosaccharide; Teichoic acid; Hemine; Sparfloxacin; Moxifloxacin; Polymyxin B; Colistin sulfate; Fe2+; Fe3+; Alkanesulfonate; Coelichelin; AI-2; Mannopine; Nickel(2+); N-Formyl-4-amino-5-aminomethyl-2-methylpyrimidine; alpha-1,5-L-Arabinobiose; alpha-1,5-L-Arabinotriose; alpha-1,5-L-Arabinotetraose; Aldotetraouronic acid; Tungstate; D-Galactofuranose; S-Methyl-L-cysteine; Maltotetraose
